One subsystem of Stanieria-Cyanosphaera (paromita98/RECONSTRUCTION-OF-GENOME-SCALE-METABOLIC-MODEL), a genome-scale metabolic model of Stanieria cyanosphaera: 5 reactions and 2 genes.

reaction | equation | compartment | EC | gene rule | PMID
Isopentenyl-diphosphate delta3-delta2-isomerase | Isopentenyldiphosphate ⇌ DMAPP | cytosol | 5.3.3.2 | NC_019748_1_2074871_2075827 | -
Dimethylallyl-diphosphate:isopentenyl-diphosphate | Isopentenyldiphosphate + DMAPP ⇌ PPi + H+ + Geranyldiphosphate | cytosol | 2.5.1.1 | NC_019748_1_3884174_3885055 | -
Z-farnesyl diphosphate synthase | H+ + Isopentenyldiphosphate + Geranyldiphosphate → PPi + (2Z,6E)-Farnesyl diphosphate | cytosol | 2.5.1.68 | - | -
(2Z,6E)-farnesyl-diphosphate:isopentenyl-diphosphate farnesylcistransferase (adding 7 isopentenyl units) | 7 Isopentenyldiphosphate + (2Z,6E)-Farnesyl diphosphate → 7 PPi + 9 H+ + (2Z,6Z,10Z,14Z,18Z,22Z,26Z,30Z,34E)-Decaprenyl diphosphate | cytosol | 2.5.1.86 | - | -
Isopentenyl phosphate isomerase | Isopentenyl phosphate ⇌ DMAP | cytosol | 5.3.3.2 | NC_019748_1_2074871_2075827 | -

Subsystem: mono-trans, poly-cis decaprenyl phosphate biosynthesis